88431.0 (lanl/friendlyNets): Glycine, serine and threonine metabolism
Organism: Dorea longicatena
23 reactions and 33 genes.
The model file names no subsystems; reactions are grouped by the subsystem or pathway that their identifiers have in BiGG, VMH, KEGG or MetaCyc, so a group may be only a fragment of its pathway.

reaction | equation | compartment | EC | gene rule | PMID
rxn00337_c0: ATP:L-aspartate 4-phosphotransferase | ATP + L-Aspartate ⇌ 4-Phospho-L-aspartate + ADP | cytosol | 2.7.2.4 | WP_055281434.1 or WP_253583335.1 | -
rxn01643_c0: L-Aspartate-4-semialdehyde:NADP+ oxidoreductase (phosphorylating) | NADPH + H+ + 4-Phospho-L-aspartate → NADP + Phosphate + L-Aspartate4-semialdehyde | cytosol | 1.2.1.11 | WP_118377890.1 | -
rxn01301_c0: L-Homoserine:NAD+ oxidoreductase | L-Homoserine + NAD ⇌ NADH + H+ + L-Aspartate4-semialdehyde | cytosol | 1.1.1.3 | WP_117598014.1 or WP_055281432.1 | -
rxn01302_c0: L-Homoserine:NADP+ oxidoreductase | NADP + L-Homoserine ⇌ NADPH + H+ + L-Aspartate4-semialdehyde | cytosol | 1.1.1.3 | WP_117598014.1 or WP_055281432.1 | -
rxn01102_c0: ATP:(R)-glycerate 3-phosphotransferase | Glycerate + ATP → 3-Phosphoglycerate + ADP + H+ | cytosol | 2.7.1.31 | WP_117597737.1 | -
rxn01101_c0: 3-Phospho-D-glycerate:NAD+ 2-oxidoreductase | NAD + 3-Phosphoglycerate ⇌ 3-Phosphonooxypyruvate + NADH + H+ | cytosol | 1.1.1.95 | WP_138377269.1 or WP_117597620.1 or WP_055214592.1 or WP_055281777.1 or WP_117598282.1 | -
rxn02914_c0: 3-Phosphoserine:2-oxoglutarate aminotransferase | 2-Oxoglutarate + phosphoserine ⇌ L-Glutamate + 3-Phosphonooxypyruvate | cytosol | 2.6.1.52 | WP_215720756.1 | -
rxn01300_c0: ATP:L-homoserine O-phosphotransferase | ATP + L-Homoserine → O-Phospho-L-homoserine + ADP + H+ | cytosol | 2.7.1.39 | WP_055284951.1 | -
rxn01069_c0: O-phospho-L-homoserine phosphate-lyase (adding water;L-threonine-forming) | H2O + O-Phospho-L-homoserine → Phosphate + L-Threonine | cytosol | 4.2.3.1, 4.2.99.2 | WP_253584045.1 | -
rxn00737_c0: L-threonine ammonia-lyase (2-oxobutanoate-forming) | L-Threonine → 2-Oxobutyrate + NH3 | cytosol | 4.3.1.19 | WP_028086215.1 | -
rxn01068_c0: L-Threonine:NAD+ oxidoreductase | NAD + L-Threonine ⇌ L-2-Amino-acetoacetate + NADH + H+ | cytosol | 1.1.1.103 | WP_117598212.1 or WP_161143944.1 | -
rxn00541_c0: L-threonine acetaldehyde-lyase (glycine-forming) | L-Threonine ⇌ Glycine + Acetaldehyde | cytosol | 4.1.2.5 | WP_117597681.1 | -
rxn00692_c0: 5,10-Methylenetetrahydrofolate:glycine hydroxymethyltransferase | H2O + Glycine + 5-10-Methylenetetrahydrofolate ⇌ Tetrahydrofolate + L-Serine | cytosol | 2.1.2.1 | WP_117597801.1 or WP_253584145.1 | -
rxn00165_c0: L-serine ammonia-lyase | L-Serine → Pyruvate + NH3 | cytosol | 4.2.1.13, 4.3.1.17, 4.3.1.19 | (WP_028088076.1 and WP_117597761.1) or WP_028086215.1 | -
rxn15167_c0: L-serine hydro-lyase (adding homocysteine; L-cystathionine-forming) | L-Serine + Homocysteine → H2O + (2R)-2-azaniumyl-4-{[(2R)-2-azaniumyl-2-carboxylatoethyl]sulfanyl}butanoate | cytosol | 4.2.1.22 | - | -
rxn30633_c0: CYSTAGLY-RXN | H2O + (2R)-2-azaniumyl-4-{[(2R)-2-azaniumyl-2-carboxylatoethyl]sulfanyl}butanoate → NH3 + L-Cysteine + 2-Oxobutyrate | cytosol | - | - | -
rxn06600_c0: S-aminomethyldihydrolipoylprotein:(6S)-tetrahydrofolate aminomethyltransferase (ammonia-forming) | Tetrahydrofolate + S-Aminomethyldihydrolipoylprotein → NH3 + 5-10-Methylenetetrahydrofolate + Dihydrolipolprotein | cytosol | 2.1.2.10 | WP_117597803.1 and WP_117597802.1 | -
rxn06493_c0: dihydrolipoylprotein:NAD+ oxidoreductase | Dihydrolipolprotein + NAD ⇌ Lipoylprotein + NADH + H+ | cytosol | 1.8.1.4 | WP_117597807.1 | -
rxn06377_c0: glycine:lipoylprotein oxidoreductase (decarboxylating and acceptor-aminomethylating) | Glycine + H+ + Lipoylprotein → S-Aminomethyldihydrolipoylprotein + CO2 | cytosol | 1.4.4.2 | WP_117597804.1 or WP_117597805.1 | -
rxn04142_c0: L-Allothreonine acetaldehyde-lyase | L-Allothreonine ⇌ Glycine + Acetaldehyde | cytosol | 4.1.2.48, 4.1.2.49, 4.1.2.5 | WP_117597681.1 | -
rxn00274_c0: Acetyl-CoA:glycine C-acetyltransferase | Acetyl-CoA + Glycine → CoA + L-2-Amino-acetoacetate | cytosol | 2.3.1.29 | WP_022415102.1 | -
rxn00420_c0: O-phospho-L-serine phosphohydrolase | phosphoserine + H2O → Phosphate + L-Serine | cytosol | 3.1.3.3 | WP_055284951.1 | -
rxn10770_c0: choline dehydrogenase | NAD + Choline ⇌ Betaine aldehyde + NADH + H+ | cytosol | 1.1.1.1 | WP_253584258.1 or WP_253583573.1 or WP_117597622.1 or WP_117597696.1 or WP_055303105.1 | -